Sterol Biosynthesis in an organism or community that the file does not name
Subsystem of SRR9205943.asm1 (Gibbons-Lab/2021_microbiome_course_data), a genome-scale metabolic model of an organism or community that the file does not name. It holds 4 reactions and 1 gene.
The model file names no subsystems; reactions are grouped by the subsystem or pathway that their identifiers have in BiGG, VMH, KEGG or MetaCyc, so a group may be only a fragment of its pathway.

1. Hydroxymethylglutaryl CoA reductase (HMGCOAR), EC 1.1.1.34
   CoA + R Mevalonate + 2 NADP+ <-> 2 H+ + Hydroxymethylglutaryl CoA + 2 NADPH  (cytosol)
   MetaNetX MNXR100659

2. Mevalonate kinase  atp (MEVK1), EC 2.7.1.36
   ATP + R Mevalonate -> R 5 Phosphomevalonate + ADP + H+  (cytosol)
   Genes: k141_9_3
   Rhea 17065, 17066; KEGG R02245; MetaNetX MNXR101495

3. Phosphomevalonate kinase (PMEVK), EC 2.7.4.2
   R 5 Phosphomevalonate + ATP -> R 5 Diphosphomevalonate + ADP  (cytosol)
   Rhea 16341, 16342; KEGG R03245; MetaNetX MNXR103043

4. Diphosphomevalonate decarboxylase (DPMVD), EC 4.1.1.33
   R 5 Diphosphomevalonate + ATP -> ADP + CO2 + Isopentenyl diphosphate + Phosphate  (cytosol)
   Rhea 23732, 23733; KEGG R01121; MetaNetX MNXR97776